The Consensus Genome-Scale Metabolic Model of Yeast (SysBioChalmers/yeast-GEM): Sulfur metabolism
Organism: Saccharomyces cerevisiae S288C
15 reactions and 14 genes.

1. thiosulfate:cyanide sulfurtranserase, EC 2.8.1.1, 2.8.1.-
   hydrogen cyanide + thiosulfate ⇌ 2 H+ + sulphite + thiocyanate  (mitochondrion)
   Genes: TUM1 or RDL1 or RDL2
   KEGG R01931; MetaNetX MNXR138187
   Note: added after new annotation (PR #142) | MetaNetX ID curated (PR #220) | model.S(606,3687) curated (PR #222)

2. hypotaurine:NAD+ oxidoreductase, EC 1.8.1.3
   H2O + NAD + hypotaurine → H+ + NADH + taurine  (cytoplasm)
   KEGG R01681; MetaNetX MNXR107116
   Note: added after the Biolog update (PR #149); rhea:17385;cysteamine S-phosphate_P Source

3. taurine dioxygenase, EC 1.14.11.-
   2-oxoglutarate + oxygen + taurine → aminoacetaldehyde + CO2 + H+ + succinate + sulphite  (cytoplasm)
   Genes: JLP1
   Evidence: PMID 10482536
   KEGG R05320; MetaNetX MNXR104730

4. sulfite reductase (NADPH2), EC 1.8.1.2
   4 H+ + 3 NADPH + sulphite → 3 H2O + hydrogen sulfide + 3 NADP(+)  (cytoplasm)
   Genes: MET10 and MET5
   KEGG R00858; MetaNetX MNXR104650
   Note: model.S(601,786) curated (PR #222)

5. Hydrogen sulfide oxidation
   hydrogen sulfide + 2 oxygen → H+ + sulphate  (cytoplasm)
   Note: added after the Biolog update (PR #149); general sulfur metabolism_S Source

6. sulfate adenylyltransferase, EC 2.7.7.4
   ATP + H+ + sulphate → 5'-adenylyl sulfate + diphosphate  (cytoplasm)
   Genes: MET3
   Evidence: PMID 197388
   KEGG R00529; MetaNetX MNXR104240

7. adenylyl-sulfate kinase, EC 2.7.1.25
   5'-adenylyl sulfate + ATP → 3'-phospho-5'-adenylyl sulfate + ADP + H+  (cytoplasm)
   Genes: MET14
   Evidence: PMID 1654509
   KEGG R00509; MetaNetX MNXR95159

8. phosphoadenylyl-sulfate reductase (thioredoxin), EC 1.8.4.8
   3'-phospho-5'-adenylyl sulfate + TRX1 → adenosine 3',5'-bismonophosphate + H+ + sulphite + TRX1 disulphide  (cytoplasm)
   Genes: (TRX2 and MET16) or (TRX1 and MET16)
   Evidence: PMID 2203779
   MetaNetX MNXR137297
   Note: model.S(601,680) curated (PR #222)

9. 3',5'-bisphosphate nucleotidase, EC 3.1.3.7
   adenosine 3',5'-bismonophosphate + H2O → AMP + phosphate  (cytoplasm)
   Genes: MET22
   Evidence: PMID 7809627
   KEGG R00188; MetaNetX MNXR96321

10. sulfate adenylyltransferase (ADP), EC 2.7.7.5
   5'-adenylyl sulfate + phosphate → ADP + H+ + sulphate  (cytoplasm)
   Genes: APA1
   Evidence: PMID 2556364
   KEGG R00530; MetaNetX MNXR104444

11. trithionate thiosulfohydrolase, EC 3.12.1.1
   H2O + trithionate ⇌ H+ + sulphate + thiosulfate  (cytoplasm)
   KEGG R01930
   Note: Sulfur volatiles curation (PR #296)

12. FMNH2-dependent alkanesulfonate monooxygenase, EC 1.14.14.5
   FMNH2 + oxygen + 2-hydroxyethane-1-sulfonate → FMN + glycolaldehyde + 2 H+ + H2O + sulphite  (cytoplasm)
   MetaNetX MNXR99485
   Note: added after the Biolog update (PR #149); rhea:29715;2-hydroxyethane-1-sulfonate_S Source | model.S(601,3793) curated (PR #222)

13. L-cysteine hydrogen-sulfide-lyase (deaminating; pyruvate-forming), EC 4.4.1.28
   H2O + L-cysteine ⇌ ammonium + H+ + pyruvate + hydrogen sulfide  (mitochondrion)
   Genes: IRC7
   KEGG R00782
   Note: Sulfur volatiles curation (PR #296)

14. L-cysteine:2-oxoglutarate aminotransferase, EC 2.6.1.1
   2-oxoglutarate + H+ + L-cysteine ⇌ L-glutamate + 3-mercaptopyruvate  (cytoplasm)
   KEGG R00896
   Note: Sulfur volatiles curation (PR #296)

15. 3-mercaptopyruvate sulfurtransferase, EC 2.8.1.2
   TRX1 + 3-mercaptopyruvate → H+ + hydrogen sulfide + pyruvate + TRX1 disulphide  (cytoplasm)
   Genes: TUM1
   KEGG R03105
   Note: Sulfur volatiles curation (PR #296)